One subsystem of 28091.9 (emmamglass/Bacterial_Pathogens_GENRE_Database), a genome-scale metabolic model of Neisseria weaveri: 18 reactions and 8 genes.
The model file names no subsystems; reactions are grouped by the subsystem or pathway that their identifiers have in BiGG, VMH, KEGG or MetaCyc, so a group may be only a fragment of its pathway.
The model names genes by KEGG entries, such as nwe:SAMEA3174300_1094. These are probably homologs, not this organism's own genes.

reaction | equation | compartment | EC | gene rule | PMID
Valine Transaminase | L-Valine + 2-Oxoglutarate <=> L-Glutamate + 3-Methyl-2-oxobutanoate | cytosol | 2.6.1.42, 2.6.1.6 | nwe:SAMEA3174300_1094 | -
Isoleucine Transaminase | L-Isoleucine + 2-Oxoglutarate <=> L-Glutamate + 3MOP | cytosol | 2.6.1.42 | nwe:SAMEA3174300_1094 | -
BRANCHED-CHAINAMINOTRANSFERLEU-RXN | L-Leucine + 2-Oxoglutarate <=> 4MOP + L-Glutamate | cytosol | 2.6.1.42, 2.6.1.6, 2.6.1.67 | nwe:SAMEA3174300_1094 | -
3-methyl-2-oxobutanoate dehydrogenase, 4-Methyl-2-oxopentanoate transforming | TPP + H+ + 4MOP <=> 3-Methyl-1-hydroxybutyl-TPP + CO2 | cytosol | 1.2.4.4 | sta:STHERM_c19760 | -
rxn07433 | Lipoamide + 3-Methyl-1-hydroxybutyl-TPP <=> S-(3-Methylbutanoyl)-dihydrolipoamide-E + TPP + H+ | cytosol | 1.2.4.4 | sta:STHERM_c19760 | -
rxn07435 | 2-Methyl-1-hydroxybutyl-TPP + Lipoamide <=> S-(2-Methylbutanoyl)-dihydrolipoamide-E + TPP + H+ | cytosol | 1.2.4.4 | sta:STHERM_c19760 | -
3-methyl-2-oxobutanoate dehydrogenase, 3-Methyl-2-oxopentanoate transforming | TPP + H+ + 3MOP <=> CO2 + 2-Methyl-1-hydroxybutyl-TPP | cytosol | 1.2.4.4 | sta:STHERM_c19760 | -
3-methyl-2-oxobutanoate dehydrogenase, 2-Methyl-1-hydroxypropyl-ThPP transforming | 2-Methyl-1-hydroxypropyl-TPP + Lipoamide <=> TPP + S-(2-Methylpropionyl)-dihydrolipoamide | cytosol | 1.2.4.4 | sta:STHERM_c19760 | -
3-methyl-2-oxobutanoate dehydrogenase | TPP + H+ + 3-Methyl-2-oxobutanoate <=> CO2 + 2-Methyl-1-hydroxypropyl-TPP | cytosol | 1.2.4.4 | sta:STHERM_c19760 | -
Unsaturated Acyl-Coa Hydratase | 2-methyl-3-hydroxy-butyryl-CoA <=> Tiglyl-CoA + H2O | cytosol | 4.2.1.17 | dex:HWD60_13890 | -
2-Methylbutanoyl-Coa:(Acceptor) Oxidoreductase | 2-Methylbutyryl-CoA + A <=> Tiglyl-CoA + AH2 | cytosol | 1.3.8.1, 1.3.99.12, 1.3.99.3 | sphz:E3D81_05400 or ctc:CTC_01387 | -
2-methylpropanoyl-CoA:(acceptor) 2,3-oxidoreductase | Isobutyryl-CoA + A <=> Methacrylyl-CoA + AH2 | cytosol | 1.3.8.1, 1.3.99.-, 1.3.99.12 | sphz:E3D81_05400 or ctc:CTC_01387 | -
(S)-3-Hydroxyisobutyryl-CoA hydro-lyase | Methacrylyl-CoA + H2O <=> (S)-3-Hydroxyisobutyryl-CoA | cytosol | 4.2.1.17 | dex:HWD60_13890 | -
(S)-Methylmalonate semialdehyde:NAD+ oxidoreductase | 3-Oxo-2-methylpropanoate + H2O + NAD <=> Methylmalonate + NADH + 2 H+ | cytosol | 1.2.1.3 | nwe:SAMEA3174300_1081 | -
Isovaleryl-Coa Dehydrogenase | Isovaleryl-CoA + FAD <=> FADH2 + Dimethylacryloyl-CoA | cytosol | 1.3.8.4, 1.3.99.10, 1.3.99.3 | sphz:E3D81_05400 | -
Enoyl-Coa Hydratase, 3-Hydroxyisovaleryl-Coa Forming | Dimethylacryloyl-CoA + H2O <=> 3-Hydroxyisovaleryl-CoA | cytosol | 4.2.1.17 | dex:HWD60_13890 | -
3-Hydroxy-2-methylpropanoate:NAD+ oxidoreductase | (2R)-3-hydroxy-2-methylpropanoate + NAD <=> (2S)-2-methyl-3-oxopropanoate + NADH + H+ | cytosol | 1.1.1.31, 1.1.1.35 | nci:NCTC10296_00446 | -
Methylmalonate-Semialdehyde Dehydrogenase (Acylating) | NAD + CoA + (2S)-2-methyl-3-oxopropanoate <=> NADH + CO2 + Propionyl-CoA | cytosol | 1.2.1.27 | nci:NCTC10296_00447 | -

Genes: nwe:SAMEA3174300_1094, dex:HWD60_13890, nwe:SAMEA3174300_1081, sta:STHERM_c19760, sphz:E3D81_05400, ctc:CTC_01387, nci:NCTC10296_00446, nci:NCTC10296_00447

Subsystem: Valine, leucine and isoleucine degradation